A KEGG organism pathway
Organism: Rhodococcus sp. W8901 (Prokaryotes > Bacteria > Actinomycetota > Rhodococcus)
Derived from the reference map by orthology, which does not show that the pathway is active here.
Only part of this genome's gene assignments is listed here.

Reactions
* 5-Aminopentanoate <=> 5-Oxopentanoate. 5-Aminopentanoate + 2-Oxoglutarate <=> 5-Oxopentanoate + L-Glutamate (R02274, EC 2.6.1.48). Catalysed by 4-aminobutyrate aminotransferase / (S)-3-amino-2-methylpropionate transaminase / 5-aminovalerate transaminase: HUN07_02135.
* Crotonoyl-CoA => (S)-3-Hydroxybutanoyl-CoA. (S)-3-Hydroxybutanoyl-CoA <=> Crotonoyl-CoA + H2O (R03026, EC 4.2.1.17). Catalysed by enoyl-CoA hydratase: HUN07_18405; 3-hydroxyacyl-CoA dehydrogenase / enoyl-CoA hydratase / 3-hydroxybutyryl-CoA epimerase: HUN07_02520.
* (S)-3-Hydroxybutanoyl-CoA <=> Acetoacetyl-CoA. (S)-3-Hydroxybutanoyl-CoA + NAD+ <=> Acetoacetyl-CoA + NADH + H+ (R01975, EC 1.1.1.35). Catalysed by 3-hydroxyacyl-CoA dehydrogenase / enoyl-CoA hydratase / 3-hydroxybutyryl-CoA epimerase: HUN07_02520.
* Acetoacetyl-CoA => Acetyl-CoA. 2 Acetyl-CoA <=> CoA + Acetoacetyl-CoA (R00238, EC 2.3.1.9). Catalysed by acetyl-CoA C-acetyltransferase: HUN07_15820.
* Enzyme N6-(dihydrolipoyl)lysine => Enzyme N6-(lipoyl)lysine. Enzyme N6-(dihydrolipoyl)lysine + NAD+ <=> Enzyme N6-(lipoyl)lysine + NADH + H+ (R07618, EC 1.8.1.4). Catalysed by dihydrolipoyl dehydrogenase: lpdA (HUN07_21965).

This pathway is Lysine degradation - Rhodococcus sp. W8901.
KEGG pathway rhwq00310
Class: Metabolism > Amino acid metabolism
